# De Novo Triacylglycerol Biosynthesis TG(18:3(6Z,9Z,12Z)/16:1(9Z)/22:5(7Z,10Z,13Z,16Z,19Z)) (SMP0024521, PW025396)

Organism: Homo sapiens
Category: Metabolite Pathway / Metabolic

## Summary
A triglyceride (TG, triacylglycerol, TAG, or triacylglyceride) is an ester derived from glycerol and three fatty acids. Triglycerides are the main constituents of body fat in humans and other animals, as well as vegetable fat. They are also present in the blood to enable the bidirectional transference of adipose fat and blood glucose from the liver, and are a major component of human skin oils. (Wikipedia) De novo biosynthesis of triglycerides is also known as the phosphatidic acid pathway, and it is mainly associated with the liver and adipose tissue. All membrane-localized enzymes are coloured dark green in the image. First, dihydroxyacetone phosphate (or glycerone phosphate) from glycolysis is used by the cytosolic enzyme glycerol-3-phosphate dehydrogenase [NAD(+)] to synthesize sn-glycerol 3-phosphate. Second, the mitochondrial outer membrane enzyme glycerol-3-phosphate acyltransferase esterifies an acyl-group to the sn-1 position of sn-glycerol 3-phosphate to form 1-acyl-sn-glycerol 3-phosphate (lysophosphatidic acid or LPA). The next three steps are localized to the endoplasmic reticulum membrane. The enzyme 1-acyl-sn-glycerol-3-phosphate acyltransferase converts LPA into phosphatidic acid (1,2-diacyl-sn-glycerol 3-phosphate) by esterifying an acyl-group to the sn-2 position of the glycerol backbone. Next, magnesium-dependent phosphatidate phosphatase catalyzes the conversion of phosphatidic acid into diacylglycerol. Last, the enzyme diacylglycerol O-acyltransferase synthesizes triacylglycerol from diacylglycerol and a fatty acyl-CoA.

## Reactions
1. NADH + Dihydroxyacetone phosphate + Hydrogen Ion => NAD + Glycerol 3-phosphate; catalysed by Glycerol-3-phosphate dehydrogenase [NAD(+)], cytoplasmic (GPD1)
2. gamma-Linolenoyl-CoA + Glycerol 3-phosphate => Coenzyme A + LPA(18:3(6Z,9Z,12Z)/0:0); catalysed by Glycerol-3-phosphate acyltransferase 1, mitochondrial (GPAM)
3. LPA(18:3(6Z,9Z,12Z)/0:0) + Palmitoleyl-CoA => Coenzyme A + PA(18:3(6Z,9Z,12Z)/16:1(9Z)); catalysed by 1-acyl-sn-glycerol-3-phosphate acyltransferase alpha (AGPAT1)
4. PA(18:3(6Z,9Z,12Z)/16:1(9Z)) + Water => DG(18:3(6Z,9Z,12Z)/16:1(9Z)/0:0) + Phosphate; catalysed by Phosphatidate phosphatase LPIN1 (LPIN1)
5. Clupanodonoyl-CoA + DG(18:3(6Z,9Z,12Z)/16:1(9Z)/0:0) => Coenzyme A + TG(18:3(6Z,9Z,12Z)/16:1(9Z)/22:5(7Z,10Z,13Z,16Z,19Z)); catalysed by Diacylglycerol O-acyltransferase 1 (DGAT1)

## Linked pathways
Glycolysis via Dihydroxyacetone phosphate

## Proteins
Glycerol-3-phosphate acyltransferase 1, mitochondrial (GPAM, Q9HCL2); Glycerol-3-phosphate dehydrogenase [NAD(+)], cytoplasmic (GPD1, P21695); 1-acyl-sn-glycerol-3-phosphate acyltransferase alpha (AGPAT1, Q99943); Diacylglycerol O-acyltransferase 1 (DGAT1, O75907); Phosphatidate phosphatase LPIN1 (LPIN1, Q14693)

## Metabolites
Clupanodonoyl-CoA; Coenzyme A; DG(18:3(6Z,9Z,12Z)/16:1(9Z)/0:0); Dihydroxyacetone phosphate; Glycerol 3-phosphate; Hydrogen Ion; LPA(18:3(6Z,9Z,12Z)/0:0); NAD; NADH; PA(18:3(6Z,9Z,12Z)/16:1(9Z)); Palmitoleyl-CoA; Phosphate; TG(18:3(6Z,9Z,12Z)/16:1(9Z)/22:5(7Z,10Z,13Z,16Z,19Z)); Water; gamma-Linolenoyl-CoA

## References
PMID 18238778, PMID 21873652, PMID 16214399, PMID 8944226, PMID 24549054, PMID 7772607, PMID 14702039, PMID 17974005